AGORA 1.03 Parvimonas micra ATCC 33270: Glycolysis/gluconeogenesis
Organism: Parvimonas micra ATCC 33270
19 reactions and 18 genes.

1. alcohol dehydrogenase (ethanol), EC 1.1.1.1, 1.1.1.71
   ethanol + Nicotinamide adenine dinucleotide <=> acetaldehyde + proton + Nicotinamide adenine dinucleotide - reduced  (cytosol)
   Genes: 411465.1.peg.179

2. Aldehyde Dehydrogenase (Acetaldehyde, NAD), EC 1.2.1.3, 1.2.1.5
   acetaldehyde + Water + Nicotinamide adenine dinucleotide => acetate + 2 proton + Nicotinamide adenine dinucleotide - reduced  (cytosol)
   Genes: 411465.1.peg.381

3. Enolase, EC 4.2.1.11
   D-Glycerate 2-phosphate <=> Water + Phosphoenolpyruvate  (cytosol)
   Genes: 411465.10.peg.1409

4. Pyruvate Kinase, EC 2.7.1.40
   ADP + proton + Phosphoenolpyruvate => ATP + pyruvate  (cytosol)
   Genes: 411465.1.peg.1258

5. pyruvate dehydrogenase (lipoamide), EC 1.2.4.1
   proton + lipoamide + pyruvate => S-Acetyldihydrolipoamide + carbon dioxide  (cytosol)

6. pyruvate dehydrogenase (dihydrolipoamide) reversible, EC 2.3.1.12, 2.3.1.168
   S-Acetyldihydrolipoamide + Coenzyme A <=> Acetyl-CoA + dihydrolipoamide  (cytosol)
   Genes: 411465.1.peg.1126

7. pyruvate dehydrogenase (dihydrolipoamide dehydrogenase)
   dihydrolipoamide + Nicotinamide adenine dinucleotide => proton + lipoamide + Nicotinamide adenine dinucleotide - reduced  (cytosol)
   Genes: 411465.1.peg.1127 or 411465.1.peg.337

8. Pyruvate,phosphate dikinase., EC 2.7.9.1
   ATP + hydrogenphosphate + pyruvate => AMP + proton + Phosphoenolpyruvate + Diphosphate  (cytosol)
   Genes: 411465.1.peg.413

9. alpha-D-Glucose 6-phosphate ketol-isomerase, EC 5.1.3.15, 5.3.1.9
   D-Glucose 6-phosphate <=> beta-D-glucose 6-phosphate  (cytosol)
   Genes: 411465.1.peg.367

10. beta-D-Glucose 6-phosphate ketol-isomerase, EC 5.3.1.9
   beta-D-glucose 6-phosphate <=> D-Fructose 6-phosphate  (cytosol)
   Genes: 411465.1.peg.367

11. Phosphofructokinase, EC 2.7.1.11
   ATP + D-Fructose 6-phosphate => ADP + D-Fructose 1,6-bisphosphate + proton  (cytosol)
   Genes: 411465.10.peg.1257

12. Fructose-Bisphosphate Aldolase, EC 4.1.2.13
   D-Fructose 1,6-bisphosphate <=> Dihydroxyacetone phosphate + Glyceraldehyde 3-phosphate  (cytosol)
   Genes: 411465.10.peg.686

13. Triose-Phosphate Isomerase, EC 5.3.1.1
   Dihydroxyacetone phosphate <=> Glyceraldehyde 3-phosphate  (cytosol)
   Genes: 411465.10.peg.1410

14. Glyceraldehyde-3-Phosphate Dehydrogenase, EC 1.2.1.12, 1.2.1.59
   Glyceraldehyde 3-phosphate + Nicotinamide adenine dinucleotide + hydrogenphosphate <=> 3-Phospho-D-glyceroyl phosphate + proton + Nicotinamide adenine dinucleotide - reduced  (cytosol)
   Genes: 411465.10.peg.1412

15. Phosphoglycerate Kinase, EC 2.7.2.3
   3-Phospho-D-glycerate + ATP <=> 3-Phospho-D-glyceroyl phosphate + ADP  (cytosol)
   Genes: 411465.10.peg.1411

16. Fructose-Bisphosphatase, EC 3.1.3.11
   D-Fructose 1,6-bisphosphate + Water => D-Fructose 6-phosphate + hydrogenphosphate  (cytosol)
   Genes: 411465.10.peg.708

17. Glucose-6-Phosphate Isomerase, EC 5.3.1.9
   D-Glucose 6-phosphate <=> D-Fructose 6-phosphate  (cytosol)
   Genes: 411465.10.peg.367

18. Phosphofructokinase, EC 2.7.1.11, 2.7.1.144, 2.7.1.56
   ATP + D-Tagatose 6-phosphate => ADP + proton + D-Tagatose 1,6-biphosphate  (cytosol)
   Genes: 411465.1.peg.1257

19. Phosphoglycerate Mutase, EC 5.4.2.1, 5.4.2.11, 5.4.2.12
   D-Glycerate 2-phosphate <=> 3-Phospho-D-glycerate  (cytosol)
   Genes: 411465.10.peg.48